Microbial metabolism in diverse environments - Mycobacterium sp. JLS (part 3 of 3)
KEGG pathway mjl01120
Organism: Mycobacterium sp. JLS (Prokaryotes > Bacteria > Actinomycetota > Mycobacterium)
The steps and any description are KEGG's general ones. This genome's genes are matched to them by orthology.

[Further reactions]
* 4-Hydroxyphenylacetate <=> 3,4-Dihydroxyphenylacetate. 4-Hydroxyphenylacetate + Oxygen + NADH + H+ <=> 3,4-Dihydroxyphenylacetate + NAD+ + H2O (R02698, EC 1.14.14.9). Catalysed by 4-hydroxyphenylacetate 3-monooxygenase: Mjls_2646; 4-hydroxyphenylacetate 3-monooxygenase: Mjls_2635.
* N-Succinyl-LL-2,6-diaminoheptanedioate <=> LL-2,6-Diaminoheptanedioate. N-Succinyl-LL-2,6-diaminoheptanedioate + H2O <=> Succinate + LL-2,6-Diaminoheptanedioate (R02734, EC 3.5.1.18). Catalysed by succinyl-diaminopimelate desuccinylase: Mjls_4242.
* LL-2,6-Diaminoheptanedioate <=> meso-2,6-Diaminoheptanedioate (R02735, EC 5.1.1.7). Catalysed by diaminopimelate epimerase: Mjls_2150.
* meso-2,6-Diaminoheptanedioate <=> L-Lysine. meso-2,6-Diaminoheptanedioate <=> L-Lysine + CO2 (R00451, EC 4.1.1.20). Catalysed by diaminopimelate decarboxylase: Mjls_3883.
* D-Fructose <=> D-Fructose 1-phosphate. Protein N(pi)-phospho-L-histidine + D-Fructose <=> Protein histidine + D-Fructose 1-phosphate (R03232, EC 2.7.1.202). Catalysed by fructose PTS system EIIBC or EIIC component: Mjls_0070.
* 2-Hydroxycyclohexan-1-one <=> 1-Oxa-2-oxo-3-hydroxycycloheptane. NADPH + 2-Hydroxycyclohexan-1-one + H+ + Oxygen <=> NADP+ + 1-Oxa-2-oxo-3-hydroxycycloheptane + H2O (R06622, EC 1.14.13.22). Catalysed by cyclohexanone monooxygenase: Mjls_2007, Mjls_4786.
* 2-Carboxy-2,5-dihydro-5-oxofuran-2-acetate <=> 3-Carboxy-cis,cis-muconate (R03307, EC 5.5.1.2). Catalysed by 3-carboxy-cis,cis-muconate cycloisomerase: Mjls_1678.
* 2-Carboxy-2,5-dihydro-5-oxofuran-2-acetate <=> 2-Oxo-2,3-dihydrofuran-5-acetate. 2-Carboxy-2,5-dihydro-5-oxofuran-2-acetate <=> 2-Oxo-2,3-dihydrofuran-5-acetate + CO2 (R03470, EC 4.1.1.44). Catalysed by 4-carboxymuconolactone decarboxylase: Mjls_0322, Mjls_4958, Mjls_5179, Mjls_5518; 3-oxoadipate enol-lactonase / 4-carboxymuconolactone decarboxylase: Mjls_1679.
* D-Allose 6-phosphate <=> D-Allulose 6-phosphate (R09030, EC 5.3.1.6). Catalysed by ribose 5-phosphate isomerase B: Mjls_2600, Mjls_3604.
* 3-Hydroxy-3-(4-methylpent-3-en-1-yl)glutaryl-CoA <=> 7-Methyl-3-oxo-6-octenoyl-CoA. 3-Hydroxy-3-(4-methylpent-3-en-1-yl)glutaryl-CoA <=> 7-Methyl-3-oxo-6-octenoyl-CoA + Acetate (R08090, EC 4.1.3.4). Catalysed by hydroxymethylglutaryl-CoA lyase: Mjls_1558.
* 7-Methyl-3-oxo-6-octenoyl-CoA <=> 5-Methylhex-4-enoyl-CoA + Acetyl-CoA. 7-Methyl-3-oxo-6-octenoyl-CoA + CoA <=> 5-Methylhex-4-enoyl-CoA + Acetyl-CoA (R08091, EC 2.3.1.16). Catalysed by acetyl-CoA acyltransferase: Mjls_1750, Mjls_2356, Mjls_3753, Mjls_3800, Mjls_4110, Mjls_4310, Mjls_4396.
* (2E)-5-Methylhexa-2,4-dienoyl-CoA <=> 3-Hydroxy-5-methylhex-4-enoyl-CoA. (2E)-5-Methylhexa-2,4-dienoyl-CoA + H2O <=> 3-Hydroxy-5-methylhex-4-enoyl-CoA (R08093, EC 4.2.1.17). Catalysed by enoyl-CoA hydratase: Mjls_1839, Mjls_2482, Mjls_3628, Mjls_4387; 3-hydroxyacyl-CoA dehydrogenase / enoyl-CoA hydratase / 3-hydroxybutyryl-CoA epimerase: Mjls_4875.
* 3-Hydroxy-5-methylhex-4-enoyl-CoA <=> 5-Methyl-3-oxo-4-hexenoyl-CoA. 3-Hydroxy-5-methylhex-4-enoyl-CoA + NAD+ <=> 5-Methyl-3-oxo-4-hexenoyl-CoA + NADH + H+ (R08094, EC 1.1.1.35). Catalysed by 3-hydroxyacyl-CoA dehydrogenase / enoyl-CoA hydratase / 3-hydroxybutyryl-CoA epimerase: Mjls_4875.
* 5-Methyl-3-oxo-4-hexenoyl-CoA <=> 3-Methylcrotonyl-CoA. 5-Methyl-3-oxo-4-hexenoyl-CoA + CoA <=> 3-Methylcrotonyl-CoA + Acetyl-CoA (R08095, EC 2.3.1.16). Catalysed by acetyl-CoA acyltransferase: Mjls_1750, Mjls_2356, Mjls_3753, Mjls_3800, Mjls_4110, Mjls_4310, Mjls_4396.
* O-Phospho-L-serine <=> 3-Phosphonooxypyruvate. O-Phospho-L-serine + 2-Oxoglutarate <=> 3-Phosphonooxypyruvate + L-Glutamate (R04173, EC 2.6.1.52). Catalysed by phosphoserine aminotransferase: Mjls_4847.
* 2,3,4,5-Tetrahydrodipicolinate <=> (2S,4S)-4-Hydroxy-2,3,4,5-tetrahydrodipicolinate. 2,3,4,5-Tetrahydrodipicolinate + NAD+ + H2O <=> (2S,4S)-4-Hydroxy-2,3,4,5-tetrahydrodipicolinate + NADH + H+ (R04198, EC 1.17.1.8). Catalysed by 4-hydroxy-tetrahydrodipicolinate reductase: Mjls_2090, Mjls_3573.
* 2,3,4,5-Tetrahydrodipicolinate <=> (2S,4S)-4-Hydroxy-2,3,4,5-tetrahydrodipicolinate. 2,3,4,5-Tetrahydrodipicolinate + NADP+ + H2O <=> (2S,4S)-4-Hydroxy-2,3,4,5-tetrahydrodipicolinate + NADPH + H+ (R04199, EC 1.17.1.8). Catalysed by 4-hydroxy-tetrahydrodipicolinate reductase: Mjls_2090, Mjls_3573.
* Protoanemonin <=> cis-Acetylacrylate. Protoanemonin + H2O <=> cis-Acetylacrylate (R05510, EC 3.1.1.45). Catalysed by carboxymethylenebutenolidase: Mjls_2098, Mjls_2536, Mjls_2780.
* 2,3,4,5-Tetrahydrodipicolinate <=> N-Succinyl-2-L-amino-6-oxoheptanedioate. Succinyl-CoA + 2,3,4,5-Tetrahydrodipicolinate + H2O <=> CoA + N-Succinyl-2-L-amino-6-oxoheptanedioate (R04365, EC 2.3.1.117). Catalysed by 2,3,4,5-tetrahydropyridine-2,6-dicarboxylate N-succinyltransferase: Mjls_4243.
* N-Succinyl-LL-2,6-diaminoheptanedioate <=> N-Succinyl-2-L-amino-6-oxoheptanedioate. N-Succinyl-LL-2,6-diaminoheptanedioate + 2-Oxoglutarate <=> N-Succinyl-2-L-amino-6-oxoheptanedioate + L-Glutamate (R04475, EC 2.6.1.17). Catalysed by acetylornithine/N-succinyldiaminopimelate aminotransferase: Mjls_2984; N-succinyldiaminopimelate aminotransferase: Mjls_4880.
* cis-4-Carboxymethylenebut-2-en-4-olide <=> 2-Maleylacetate. cis-4-Carboxymethylenebut-2-en-4-olide + H2O <=> 2-Maleylacetate (R03893, EC 3.1.1.45). Catalysed by carboxymethylenebutenolidase: Mjls_2098, Mjls_2536, Mjls_2780.
* 1,2-Dichloroethane <=> 2-Chloroethanol. 1,2-Dichloroethane + H2O <=> 2-Chloroethanol + Hydrochloric acid (R05284, EC 3.8.1.5). Catalysed by haloalkane dehalogenase: Mjls_5330.
* Chloroacetaldehyde <=> Chloroacetic acid. Chloroacetaldehyde + NAD+ + H2O <=> Chloroacetic acid + NADH + H+ (R05286, EC 1.2.1.3). Catalysed by aldehyde dehydrogenase (NAD+): Mjls_0080, Mjls_0207, Mjls_0298, Mjls_1763, Mjls_1989, Mjls_2580, Mjls_3689, Mjls_4040, Mjls_4144, Mjls_4776, Mjls_4961.
* Chloroacetic acid <=> Glycolate. Chloroacetic acid + H2O <=> Glycolate + Hydrochloric acid (R05287, EC 3.8.1.2). Catalysed by 2-haloacid dehalogenase: Mjls_0083.
* trans-1,3-Dichloropropene <=> trans-3-Chloro-2-propene-1-ol. trans-1,3-Dichloropropene + H2O <=> trans-3-Chloro-2-propene-1-ol + Hydrochloric acid (R05367, EC 3.8.1.5). Catalysed by haloalkane dehalogenase: Mjls_5330.
* trans-3-Chloro-2-propene-1-ol <=> trans-3-Chloroallyl aldehyde. trans-3-Chloro-2-propene-1-ol + NAD+ <=> trans-3-Chloroallyl aldehyde + NADH + H+ (R05233, EC 1.1.1.1). Catalysed by alcohol dehydrogenase: Mjls_3236; S-(hydroxymethyl)glutathione dehydrogenase / alcohol dehydrogenase: Mjls_0127, Mjls_4968; acetaldehyde dehydrogenase / alcohol dehydrogenase: Mjls_0186; alcohol dehydrogenase, propanol-preferring: Mjls_1124, Mjls_3416.
* trans-3-Chloroallyl aldehyde <=> trans-3-Chloroacrylic acid. trans-3-Chloroallyl aldehyde + H2O <=> trans-3-Chloroacrylic acid + 2 H+ (R05237, EC 1.2.1.3). Catalysed by aldehyde dehydrogenase (NAD+): Mjls_0080, Mjls_0207, Mjls_0298, Mjls_1763, Mjls_1989, Mjls_2580, Mjls_3689, Mjls_4040, Mjls_4144, Mjls_4776, Mjls_4961.
* cis-1,3-Dichloropropene <=> cis-3-Chloro-2-propene-1-ol. cis-1,3-Dichloropropene + H2O <=> cis-3-Chloro-2-propene-1-ol + Hydrochloric acid (R05368, EC 3.8.1.5). Catalysed by haloalkane dehalogenase: Mjls_5330.
* cis-3-Chloro-2-propene-1-ol <=> cis-3-Chloroallyl aldehyde. cis-3-Chloro-2-propene-1-ol + NAD+ <=> cis-3-Chloroallyl aldehyde + NADH + H+ (R05234, EC 1.1.1.1). Catalysed by alcohol dehydrogenase: Mjls_3236; S-(hydroxymethyl)glutathione dehydrogenase / alcohol dehydrogenase: Mjls_0127, Mjls_4968; acetaldehyde dehydrogenase / alcohol dehydrogenase: Mjls_0186; alcohol dehydrogenase, propanol-preferring: Mjls_1124, Mjls_3416.
* cis-3-Chloroallyl aldehyde <=> cis-3-Chloroacrylic acid. cis-3-Chloroallyl aldehyde + H2O <=> cis-3-Chloroacrylic acid + 2 H+ (R05238, EC 1.2.1.3). Catalysed by aldehyde dehydrogenase (NAD+): Mjls_0080, Mjls_0207, Mjls_0298, Mjls_1763, Mjls_1989, Mjls_2580, Mjls_3689, Mjls_4040, Mjls_4144, Mjls_4776, Mjls_4961.
* 4-Hydroxyphthalate <=> 3-Hydroxybenzoate. 4-Hydroxyphthalate <=> 3-Hydroxybenzoate + CO2 (R05375, EC 4.1.1.55). Catalysed by 4,5-dihydroxyphthalate decarboxylase: Mjls_4214.
* 1,3,4,6-Tetrachloro-1,4-cyclohexadiene <=> 2,4,5-Trichloro-2,5-cyclohexadiene-1-ol. 1,3,4,6-Tetrachloro-1,4-cyclohexadiene + H2O <=> 2,4,5-Trichloro-2,5-cyclohexadiene-1-ol + Hydrochloric acid (R05369, EC 3.8.1.5). Catalysed by haloalkane dehalogenase: Mjls_5330.
* 2,4,5-Trichloro-2,5-cyclohexadiene-1-ol <=> 2,5-Dichloro-2,5-cyclohexadiene-1,4-diol. 2,4,5-Trichloro-2,5-cyclohexadiene-1-ol + H2O <=> 2,5-Dichloro-2,5-cyclohexadiene-1,4-diol + Hydrochloric acid (R05370, EC 3.8.1.5). Catalysed by haloalkane dehalogenase: Mjls_5330.
* Benzoylacetyl-CoA <=> Benzoyl-CoA. Benzoylacetyl-CoA + CoA <=> Benzoyl-CoA + Acetyl-CoA (R05506, EC 2.3.1.16). Catalysed by acetyl-CoA acyltransferase: Mjls_1750, Mjls_2356, Mjls_3753, Mjls_3800, Mjls_4110, Mjls_4310, Mjls_4396.
* 3-(2,3-Dihydroxyphenyl)propanoate <=> 2-Hydroxy-6-oxonona-2,4-diene-1,9-dioate. 3-(2,3-Dihydroxyphenyl)propanoate + Oxygen <=> 2-Hydroxy-6-oxonona-2,4-diene-1,9-dioate (R04376, EC 1.13.11.16). Catalysed by 2,3-dihydroxyphenylpropionate 1,2-dioxygenase: Mjls_3789, Mjls_4035.
* 3-(3-Hydroxyphenyl)propanoic acid <=> 3-(2,3-Dihydroxyphenyl)propanoate. 3-(3-Hydroxyphenyl)propanoic acid + Oxygen + NADH + H+ <=> 3-(2,3-Dihydroxyphenyl)propanoate + H2O + NAD+ (R06786, EC 1.14.13.127). Catalysed by 3-(3-hydroxy-phenyl)propionate hydroxylase: Mjls_3790.
* Phenylpropanoate <=> cis-3-(Carboxy-ethyl)-3,5-cyclo-hexadiene-1,2-diol. Phenylpropanoate + Oxygen + NADH + H+ <=> cis-3-(Carboxy-ethyl)-3,5-cyclo-hexadiene-1,2-diol + NAD+ (R06782, EC 1.14.12.19). Catalysed by 3-phenylpropionate/trans-cinnamate dioxygenase ferredoxin reductase component: Mjls_0911, Mjls_3230.
* Ethylbenzene <=> cis-1,2-Dihydro-3-ethylcatechol. Ethylbenzene + Oxygen + NADH + H+ <=> cis-1,2-Dihydro-3-ethylcatechol + NAD+ (R05440, EC 1.14.12.-). Catalysed by ethylbenzene dioxygenase subunit beta: Mjls_1640.
* 4-Chlorocatechol <=> 3-Chloro-cis,cis-muconate. 4-Chlorocatechol + Oxygen <=> 3-Chloro-cis,cis-muconate (R04258, EC 1.13.11.1). Catalysed by catechol 1,2-dioxygenase: Mjls_1410.
* cis-2-Chloro-4-carboxymethylenebut-2-en-1,4-olide <=> 2-Chloromaleylacetate. cis-2-Chloro-4-carboxymethylenebut-2-en-1,4-olide + H2O <=> 2-Chloromaleylacetate (R05511, EC 3.1.1.45). Catalysed by carboxymethylenebutenolidase: Mjls_2098, Mjls_2536, Mjls_2780.
* trans-4-Carboxymethylenebut-2-en-4-olide <=> 2-Maleylacetate. trans-4-Carboxymethylenebut-2-en-4-olide + H2O <=> 2-Maleylacetate (R06838, EC 3.1.1.45). Catalysed by carboxymethylenebutenolidase: Mjls_2098, Mjls_2536, Mjls_2780.
* Urea-1-carboxylate <=> CO2. Urea-1-carboxylate + H2O <=> 2 CO2 + 2 Ammonia (R00005, EC 3.5.1.54). Catalysed by allophanate hydrolase: Mjls_1822.
* Biuret <=> Urea-1-carboxylate. Biuret + H2O <=> Urea-1-carboxylate + Ammonia (R05563, EC 3.5.1.84). Catalysed by biuret amidohydrolase: Mjls_1768, Mjls_1827.
* Phenanthrene <=> (+)-cis-3,4-Dihydrophenanthrene-3,4-diol. Phenanthrene + NADH + H+ + Oxygen <=> (+)-cis-3,4-Dihydrophenanthrene-3,4-diol + NAD+ (R05843, EC 1.13.11.-). Catalysed by PAH dioxygenase large subunit: Mjls_1617, Mjls_2237; PAH dioxygenase small subunit: Mjls_1607, Mjls_2238, Mjls_2244.
* Phenanthrene-3,4-diol <=> 2-Hydroxy-2H-benzo[h]chromene-2-carboxylate. Phenanthrene-3,4-diol + Oxygen <=> 2-Hydroxy-2H-benzo[h]chromene-2-carboxylate (R05650, EC 1.13.11.-). Catalysed by extradiol dioxygenase: Mjls_1603, Mjls_1659.
* cis-4-(1'-Hydroxynaphth-2'-yl)-2-oxobut-3-enoate <=> 1-Hydroxy-2-naphthaldehyde. cis-4-(1'-Hydroxynaphth-2'-yl)-2-oxobut-3-enoate + H2O <=> 1-Hydroxy-2-naphthaldehyde + Pyruvate (R05648, EC 4.1.2.-). Catalysed by hydratase-aldolase: Mjls_1605.
* 1-Hydroxy-2-naphthaldehyde <=> 1-Hydroxy-2-naphthoate. 1-Hydroxy-2-naphthaldehyde + NAD+ + H2O <=> 1-Hydroxy-2-naphthoate + NADH + H+ (R05649, EC 1.2.1.-). Catalysed by aldehyde dehydrogenase: Mjls_1610, Mjls_2239.
* 1-Hydroxy-2-naphthoate <=> (3Z)-4-(2-Carboxyphenyl)-2-oxobut-3-enoate. 1-Hydroxy-2-naphthoate + Oxygen <=> (3Z)-4-(2-Carboxyphenyl)-2-oxobut-3-enoate (R07657, EC 1.13.11.38). Catalysed by 1-hydroxy-2-naphthoate dioxygenase: Mjls_1601, Mjls_4204.
* (3Z)-4-(2-Carboxyphenyl)-2-oxobut-3-enoate <=> 2-Carboxybenzaldehyde. (3Z)-4-(2-Carboxyphenyl)-2-oxobut-3-enoate + H2O <=> 2-Carboxybenzaldehyde + Pyruvate (R07713, EC 4.1.2.34). Catalysed by 4-(2-carboxyphenyl)-2-oxobut-3-enoate aldolase: Mjls_1602.
* 2-Carboxybenzaldehyde <=> Phthalate. 2-Carboxybenzaldehyde + NAD+ + H2O <=> Phthalate + NADH + H+ (R05643, EC 1.2.1.78). Catalysed by 2-formylbenzoate dehydrogenase: Mjls_1636.
* (4S,7R)-4-Isopropenyl-7-methyl-2-oxo-oxepanone <=> (3S)-6-Hydroxy-3-isopropenyl-heptanoate. (4S,7R)-4-Isopropenyl-7-methyl-2-oxo-oxepanone + H2O <=> (3S)-6-Hydroxy-3-isopropenyl-heptanoate (R06392, EC 3.1.1.83). Catalysed by epsilon-lactone hydrolase: Mjls_3202.
* (R)-Limonene <=> Limonene-1,2-epoxide. (R)-Limonene + NADH + Oxygen + H+ <=> Limonene-1,2-epoxide + NAD+ + H2O (R06398, EC 1.14.13.107). Catalysed by limonene 1,2-monooxygenase: Mjls_5158.
* Limonene-1,2-epoxide <=> Limonene-1,2-diol. Limonene-1,2-epoxide + H2O <=> Limonene-1,2-diol (R05784, EC 3.3.2.8). Catalysed by limonene-1,2-epoxide hydrolase: Mjls_2115.
* 2,5-Dichloro-carboxymethylenebut-2-en-4-olide <=> 2,5-Dichloro-4-oxohex-2-enedioate. 2,5-Dichloro-carboxymethylenebut-2-en-4-olide + H2O <=> 2,5-Dichloro-4-oxohex-2-enedioate (R06835, EC 3.1.1.45). Catalysed by carboxymethylenebutenolidase: Mjls_2098, Mjls_2536, Mjls_2780.
* 4'-Hydroxyacetophenone <=> 4-Hydroxyphenyl acetate. 4'-Hydroxyacetophenone + NADPH + H+ + Oxygen <=> 4-Hydroxyphenyl acetate + NADP+ + H2O (R06892, EC 1.14.13.84). Catalysed by 4-hydroxyacetophenone monooxygenase: Mjls_2770.
* 1-Hydroxymethylnaphthalene <=> 1-Naphthaldehyde. 1-Hydroxymethylnaphthalene + NAD+ <=> 1-Naphthaldehyde + NADH + H+ (R06917, EC 1.1.1.1). Catalysed by alcohol dehydrogenase: Mjls_3236; S-(hydroxymethyl)glutathione dehydrogenase / alcohol dehydrogenase: Mjls_0127, Mjls_4968; acetaldehyde dehydrogenase / alcohol dehydrogenase: Mjls_0186; alcohol dehydrogenase, propanol-preferring: Mjls_1124, Mjls_3416.
* (2-Naphthyl)methanol <=> 2-Naphthaldehyde. (2-Naphthyl)methanol + NAD+ <=> 2-Naphthaldehyde + NADH + H+ (R06927, EC 1.1.1.1). Catalysed by alcohol dehydrogenase: Mjls_3236; S-(hydroxymethyl)glutathione dehydrogenase / alcohol dehydrogenase: Mjls_0127, Mjls_4968; acetaldehyde dehydrogenase / alcohol dehydrogenase: Mjls_0186; alcohol dehydrogenase, propanol-preferring: Mjls_1124, Mjls_3416.
* 2-Phenylacetamide <=> Phenylacetic acid. 2-Phenylacetamide + H2O <=> Phenylacetic acid + Ammonia (R02540, EC 3.5.1.4). Catalysed by amidase: Mjls_1976, Mjls_2735, Mjls_3462, Mjls_5531, Mjls_5672.
* beta-1,2,3,4,5,6-Hexachlorocyclohexane <=> beta-2,3,4,5,6-Pentachlorocyclohexanol. beta-1,2,3,4,5,6-Hexachlorocyclohexane + H2O <=> beta-2,3,4,5,6-Pentachlorocyclohexanol + Hydrochloric acid (R07669, EC 3.8.1.5). Catalysed by haloalkane dehalogenase: Mjls_5330.
* beta-2,3,4,5,6-Pentachlorocyclohexanol <=> beta-2,3,5,6-Tetrachloro-1,4-cyclohexanediol. beta-2,3,4,5,6-Pentachlorocyclohexanol + H2O <=> beta-2,3,5,6-Tetrachloro-1,4-cyclohexanediol + Hydrochloric acid (R07670, EC 3.8.1.5). Catalysed by haloalkane dehalogenase: Mjls_5330.
* Thiobenzamide <=> Thiobenzamide S-oxide. Thiobenzamide + Oxygen + NADPH + H+ <=> Thiobenzamide S-oxide + NADP+ + H2O (R07836, EC 1.14.13.-). Catalysed by monooxygenase: Mjls_5436.
* Thiobenzamide S-oxide <=> Thiobenzamide S,S-dioxide. Thiobenzamide S-oxide + NADPH + H+ + Oxygen <=> Thiobenzamide S,S-dioxide + NADP+ + H2O (R07837, EC 1.14.13.-). Catalysed by monooxygenase: Mjls_5436.
* Benzamide <=> Benzoate. Benzamide + H2O <=> Benzoate + Ammonia (R05590, EC 3.5.1.4). Catalysed by amidase: Mjls_1976, Mjls_2735, Mjls_3462, Mjls_5531, Mjls_5672.
* Trinitrotoluene <=> 4-Hydroxylamino-2,6-dinitrotoluene. Trinitrotoluene + 2 NADPH + 2 H+ <=> 4-Hydroxylamino-2,6-dinitrotoluene + 2 NADP+ + H2O (R08014, EC 1.-.-.-). Catalysed by N-ethylmaleimide reductase: Mjls_4877.
* 2,4-Diamino-6-nitrotoluene <=> 2,4-Diamino-6-hydroxylaminotoluene (R08034, EC 1.12.99.6). Catalysed by hydrogenase large subunit: Mjls_2130; hydrogenase small subunit: Mjls_2131.
* 2,4-Diamino-6-nitrotoluene <=> 4-Acetamido-2-amino-6-nitrotoluene. 2,4-Diamino-6-nitrotoluene + Acetyl-CoA <=> 4-Acetamido-2-amino-6-nitrotoluene + CoA (R08036, EC 2.3.1.5). Catalysed by arylamine N-acetyltransferase: Mjls_0201.
* Trinitrotoluene <=> 4-Hydroxylamino-2,6-dinitrotoluene. Trinitrotoluene + 2 NADH + 2 H+ <=> 4-Hydroxylamino-2,6-dinitrotoluene + 2 NAD+ + H2O (R08017, EC 1.-.-.-). Catalysed by N-ethylmaleimide reductase: Mjls_4877.
* Trinitrotoluene <=> 2-Hydroxylamino-4,6-dinitrotoluene. Trinitrotoluene + 2 NADH + 2 H+ <=> 2-Hydroxylamino-4,6-dinitrotoluene + 2 NAD+ + H2O (R08042, EC 1.-.-.-). Catalysed by N-ethylmaleimide reductase: Mjls_4877.
* Links (R)-(+)-Citronellal and Citronellate. (R)-(+)-Citronellal + NAD+ + H2O <=> Citronellate + NADH + H+ (R08087, EC 1.2.1.-). Catalysed by citronellol/citronellal dehydrogenase: Mjls_1399, Mjls_1882, Mjls_3802, Mjls_3813, Mjls_4014, Mjls_4153.
* Links (S)-(-)-Citronellal and Citronellate. (S)-(-)-Citronellal + NAD+ + H2O <=> Citronellate + NADH + H+ (R08096, EC 1.2.1.-). Catalysed by citronellol/citronellal dehydrogenase: Mjls_1399, Mjls_1882, Mjls_3802, Mjls_3813, Mjls_4014, Mjls_4153.
* 2-Fluorobenzoate <=> 2-Fluorocyclohexadiene-cis,cis-1,2-diol-1-carboxylate. 2-Fluorobenzoate + NADH + H+ + Oxygen <=> 2-Fluorocyclohexadiene-cis,cis-1,2-diol-1-carboxylate + NAD+ (R08100, EC 1.14.12.10). Catalysed by benzoate/toluate 1,2-dioxygenase subunit alpha: Mjls_1407; benzoate/toluate 1,2-dioxygenase subunit beta: Mjls_1406; benzoate/toluate 1,2-dioxygenase reductase component: Mjls_1405.
* 2-Fluorobenzoate <=> 6-Fluorocyclohexadiene-cis,cis-1,2-diol-1-carboxylate. 2-Fluorobenzoate + NADH + H+ + Oxygen <=> 6-Fluorocyclohexadiene-cis,cis-1,2-diol-1-carboxylate + NAD+ (R08101, EC 1.14.12.10). Catalysed by benzoate/toluate 1,2-dioxygenase subunit alpha: Mjls_1407; benzoate/toluate 1,2-dioxygenase subunit beta: Mjls_1406; benzoate/toluate 1,2-dioxygenase reductase component: Mjls_1405.
* 3-Fluorocatechol <=> 2-Fluoro-cis,cis-muconate. 3-Fluorocatechol + Oxygen <=> 2-Fluoro-cis,cis-muconate (R08114, EC 1.13.11.1). Catalysed by catechol 1,2-dioxygenase: Mjls_1410.
* 5-Fluoromuconolactone <=> 2-Maleylacetate. 5-Fluoromuconolactone + H2O <=> 2-Maleylacetate + Hydrofluoric acid (R08120, EC 3.1.1.45). Catalysed by carboxymethylenebutenolidase: Mjls_2098, Mjls_2536, Mjls_2780.
* 4-Fluorocatechol <=> 3-Fluoro-cis,cis-muconate. 4-Fluorocatechol + Oxygen <=> 3-Fluoro-cis,cis-muconate (R08115, EC 1.13.11.1). Catalysed by catechol 1,2-dioxygenase: Mjls_1410.
* 4-Fluoromuconolactone <=> 2-Maleylacetate. 4-Fluoromuconolactone + H2O <=> 2-Maleylacetate + Hydrofluoric acid (R08121, EC 3.1.1.45). Catalysed by carboxymethylenebutenolidase: Mjls_2098, Mjls_2536, Mjls_2780.
* 3-Fluorobenzoate <=> 3-Fluorocyclohexadiene-cis,cis-1,2-diol-1-carboxylate. 3-Fluorobenzoate + NADH + Oxygen + H+ <=> 3-Fluorocyclohexadiene-cis,cis-1,2-diol-1-carboxylate + NAD+ (R08108, EC 1.14.12.10). Catalysed by benzoate/toluate 1,2-dioxygenase subunit alpha: Mjls_1407; benzoate/toluate 1,2-dioxygenase subunit beta: Mjls_1406; benzoate/toluate 1,2-dioxygenase reductase component: Mjls_1405.
* 3-Fluorobenzoate <=> 5-Fluorocyclohexadiene-cis,cis-1,2-diol-1-carboxylate. 3-Fluorobenzoate + NADH + H+ + Oxygen <=> 5-Fluorocyclohexadiene-cis,cis-1,2-diol-1-carboxylate + NAD+ (R08109, EC 1.14.12.10). Catalysed by benzoate/toluate 1,2-dioxygenase subunit alpha: Mjls_1407; benzoate/toluate 1,2-dioxygenase subunit beta: Mjls_1406; benzoate/toluate 1,2-dioxygenase reductase component: Mjls_1405.
* 4-Fluorobenzoate <=> 4-Fluorocyclohexadiene-cis,cis-1,2-diol-1-carboxylate. 4-Fluorobenzoate + NADH + H+ + Oxygen <=> 4-Fluorocyclohexadiene-cis,cis-1,2-diol-1-carboxylate + NAD+ (R08110, EC 1.14.12.10). Catalysed by benzoate/toluate 1,2-dioxygenase subunit alpha: Mjls_1407; benzoate/toluate 1,2-dioxygenase subunit beta: Mjls_1406; benzoate/toluate 1,2-dioxygenase reductase component: Mjls_1405.
* Tetrachlorocatechol <=> Tetrachloro-cis,cis-muconate. Tetrachlorocatechol + Oxygen <=> Tetrachloro-cis,cis-muconate (R09134, EC 1.13.11.1). Catalysed by catechol 1,2-dioxygenase: Mjls_1410.
* 2,3,5-Trichlorodienelactone <=> 2,3,5-Trichloromaleylacetate. 2,3,5-Trichlorodienelactone + H2O <=> 2,3,5-Trichloromaleylacetate (R09136, EC 3.1.1.45). Catalysed by carboxymethylenebutenolidase: Mjls_2098, Mjls_2536, Mjls_2780.
* 3-Chloro-2-methyldienelactone <=> 3-Chloro-2-methylmaleylacetate. 3-Chloro-2-methyldienelactone + H2O <=> 3-Chloro-2-methylmaleylacetate (R09220, EC 3.1.1.45). Catalysed by carboxymethylenebutenolidase: Mjls_2098, Mjls_2536, Mjls_2780.
* 2-Chloro-5-methyl-cis-dienelactone <=> 2-Chloro-5-methylmaleylacetate. 2-Chloro-5-methyl-cis-dienelactone + H2O <=> 2-Chloro-5-methylmaleylacetate (R09222, EC 3.1.1.45). Catalysed by carboxymethylenebutenolidase: Mjls_2098, Mjls_2536, Mjls_2780.
* (S)-Limonene <=> (4S)-Limonene-1,2-epoxide. (S)-Limonene + NADH + H+ + Oxygen <=> (4S)-Limonene-1,2-epoxide + NAD+ + H2O (R09385, EC 1.14.13.107). Catalysed by limonene 1,2-monooxygenase: Mjls_5158.
* (4S)-Limonene-1,2-epoxide <=> (1R,2R,4S)-Limonene-1,2-diol. (4S)-Limonene-1,2-epoxide + H2O <=> (1R,2R,4S)-Limonene-1,2-diol (R09387, EC 3.3.2.8). Catalysed by limonene-1,2-epoxide hydrolase: Mjls_2115.
* (S)-Limonene <=> (4S)-Limonene-1,2-epoxide. (S)-Limonene + NADPH + Oxygen + H+ <=> (4S)-Limonene-1,2-epoxide + NADP+ + H2O (R09389, EC 1.14.13.107). Catalysed by limonene 1,2-monooxygenase: Mjls_5158.
* (R)-Limonene <=> Limonene-1,2-epoxide. (R)-Limonene + NADPH + Oxygen + H+ <=> Limonene-1,2-epoxide + NADP+ + H2O (R09393, EC 1.14.13.107). Catalysed by limonene 1,2-monooxygenase: Mjls_5158.
* Cholesterol <=> Cholest-4-en-3-one. Cholesterol + NAD+ <=> Cholest-4-en-3-one + NADH + H+ (R09920, EC 1.1.1.145, 5.3.3.1). Catalysed by 3beta-hydroxy-Delta5-steroid dehydrogenase / steroid Delta-isomerase: Mjls_4340.
* 1D-chiro-Inositol <=> 1-Keto-D-chiro-inositol. 1D-chiro-Inositol + NAD+ <=> 1-Keto-D-chiro-inositol + NADH + H+ (R09951, EC 1.1.1.369). Catalysed by myo-inositol 2-dehydrogenase / D-chiro-inositol 1-dehydrogenase: Mjls_3919.
* 5alpha-Androstane-3,17-dione <=> Androstenedione. 5alpha-Androstane-3,17-dione + Acceptor <=> Androstenedione + Reduced acceptor (R01834, EC 1.3.99.5). Catalysed by 3-oxo-5alpha-steroid 4-dehydrogenase: Mjls_0293, Mjls_0307.
* 5-Androstene-3,17-dione <=> Androstenedione (R09955, EC 5.3.3.1). Catalysed by steroid Delta-isomerase: Mjls_4370, Mjls_4969.
* Links beta-Citronellol and (R)-(+)-Citronellal. beta-Citronellol + NAD+ <=> (R)-(+)-Citronellal + NADH + H+ (R10125, EC 1.1.1.-). Catalysed by citronellol/citronellal dehydrogenase: Mjls_1399, Mjls_1882, Mjls_3802, Mjls_3813, Mjls_4014, Mjls_4153.
* Links (-)-Citronellol and (S)-(-)-Citronellal. (-)-Citronellol + NAD+ <=> (S)-(-)-Citronellal + NADH + H+ (R10126, EC 1.1.1.-). Catalysed by citronellol/citronellal dehydrogenase: Mjls_1399, Mjls_1882, Mjls_3802, Mjls_3813, Mjls_4014, Mjls_4153.
* Methanesulfonic acid <=> Sulfite. Methanesulfonic acid + Reduced FMN + Oxygen <=> FMN + Sulfite + H2O + Formaldehyde (R10206, EC 1.14.14.34, 1.14.14.5). Catalysed by FMN reductase: Mjls_3784, Mjls_5267; alkanesulfonate monooxygenase: Mjls_0896, Mjls_3511, Mjls_3512.
* 2-Aminoethylphosphonate <=> Phosphonoacetaldehyde. 2-Aminoethylphosphonate + Oxygen + H2O <=> Phosphonoacetaldehyde + Ammonia + Hydrogen peroxide (R13389, EC 1.5.3.27). Catalysed by 2-(methylaminoethyl)phosphonate oxidase: Mjls_1318.
* 3,24-Dioxocholest-4-en-26-oyl-CoA <=> 3-Oxochol-4-en-24-oyl-CoA. 3,24-Dioxocholest-4-en-26-oyl-CoA + CoA <=> 3-Oxochol-4-en-24-oyl-CoA + Propanoyl-CoA (R13467, EC 2.3.1.16). Catalysed by acetyl-CoA acyltransferase: Mjls_1750, Mjls_2356, Mjls_3753, Mjls_3800, Mjls_4110, Mjls_4310, Mjls_4396.
* 3-Oxochol-4-en-24-oyl-CoA <=> 3-Oxochol-4,22-dien-24-oyl-CoA. 3-Oxochol-4-en-24-oyl-CoA + Acceptor <=> 3-Oxochol-4,22-dien-24-oyl-CoA + Reduced acceptor (R13468, EC 1.3.99.-). Catalysed by 3-oxochol-4-en-24-oyl-CoA dehydrogenase: Mjls_5097.
* 3,22-Dioxochol-4-en-24-oyl-CoA <=> 3-Oxopregnene-20-carboxyl-CoA. 3,22-Dioxochol-4-en-24-oyl-CoA + CoA <=> 3-Oxopregnene-20-carboxyl-CoA + Acetyl-CoA (R13471, EC 2.3.1.16). Catalysed by acetyl-CoA acyltransferase: Mjls_1750, Mjls_2356, Mjls_3753, Mjls_3800, Mjls_4110, Mjls_4310, Mjls_4396.
* 3-Oxo-4,17-pregnadiene-20-carboxyl-CoA <=> 17-Hydroxy-3-oxo-4-pregnene-20-carboxyl-CoA. 3-Oxo-4,17-pregnadiene-20-carboxyl-CoA + H2O <=> 17-Hydroxy-3-oxo-4-pregnene-20-carboxyl-CoA (R13473, EC 4.2.1.-). Catalysed by 3-oxo-4,17-pregnadiene-20-carboxyl-CoA hydratase alpha subunit: Mjls_5059; 3-oxo-4,17-pregnadiene-20-carboxyl-CoA hydratase beta subunit: Mjls_5058.
* 17-Hydroxy-3-oxo-4-pregnene-20-carboxyl-CoA <=> Androstenedione. 17-Hydroxy-3-oxo-4-pregnene-20-carboxyl-CoA <=> Androstenedione + Propanoyl-CoA (R13474, EC 4.1.3.-). Catalysed by 17-hydroxy-3-oxo-4-pregnene-20-carboxyl-CoA lyase: Mjls_5057.
* (2E)-3-[(3aS,4S,5R,7aS)-5-Hydroxy-7a-methyl-1-oxooctahydro-1H-inden-4-yl]prop-2-enoyl-CoA <=> 3-[(3aS,4S,5R,7aS)-5-Hydroxy-7a-methyl-1-oxooctahydro-1H-inden-4-yl]-3-hydroxypropanoyl-CoA. (2E)-3-[(3aS,4S,5R,7aS)-5-Hydroxy-7a-methyl-1-oxooctahydro-1H-inden-4-yl]prop-2-enoyl-CoA + H2O <=> 3-[(3aS,4S,5R,7aS)-5-Hydroxy-7a-methyl-1-oxooctahydro-1H-inden-4-yl]-3-hydroxypropanoyl-CoA (R13477, EC 4.2.1.-). Catalysed by enoyl-CoA hydratase: Mjls_1732.
* 3-[(3aS,4S,5R,7aS)-5-Hydroxy-7a-methyl-1-oxooctahydro-1H-inden-4-yl]-3-oxopropanoyl-CoA <=> (3aS,4S,5R,7aS)-5-Hydroxy-7a-methyl-1-oxooctahydro-1H-indene-4-carboxyl-CoA + Acetyl-CoA. 3-[(3aS,4S,5R,7aS)-5-Hydroxy-7a-methyl-1-oxooctahydro-1H-inden-4-yl]-3-oxopropanoyl-CoA + CoA <=> (3aS,4S,5R,7aS)-5-Hydroxy-7a-methyl-1-oxooctahydro-1H-indene-4-carboxyl-CoA + Acetyl-CoA (R13479, EC 2.3.1.16). Catalysed by acetyl-CoA acyltransferase: Mjls_1750, Mjls_2356, Mjls_3753, Mjls_3800, Mjls_4110, Mjls_4310, Mjls_4396.
* (3aS,4S,5R,7aS)-5-Hydroxy-7a-methyl-1-oxooctahydro-1H-indene-4-carboxyl-CoA <=> (7aS)-7a-Methyl-1,5-dioxo-2,3,5,6,7,7a-hexahydro-1H-indene-4-carboxyl-CoA (R13480). Catalysed by hydroxylacyl dehydrogenase: Mjls_5077; acyl-CoA dehydrogenase: Mjls_5071.
* (3R)-2-(2-carboxyethyl)-3-methyl-6-oxocyclohex-1-ene-1-carboxyl-CoA <=> 9-Carboxy-6-methyl-3,7-dioxononanoyl-CoA. (3R)-2-(2-carboxyethyl)-3-methyl-6-oxocyclohex-1-ene-1-carboxyl-CoA + H2O <=> 9-Carboxy-6-methyl-3,7-dioxononanoyl-CoA (R13482, EC 4.1.-.-). Catalysed by COCHEA-CoA hydrolase alpha subunit: Mjls_5069; COCHEA-CoA hydrolase beta subunit: Mjls_5070.
* 9-Carboxy-6-methyl-3,7-dioxononanoyl-CoA <=> 7-Carboxy-4-methyl-5-oxoheptanoyl-CoA. 9-Carboxy-6-methyl-3,7-dioxononanoyl-CoA + CoA <=> 7-Carboxy-4-methyl-5-oxoheptanoyl-CoA + Acetyl-CoA (R13483, EC 2.3.1.16). Catalysed by acetyl-CoA acyltransferase: Mjls_1750, Mjls_2356, Mjls_3753, Mjls_3800, Mjls_4110, Mjls_4310, Mjls_4396.
* Guanidine <=> Carboxyguanidine. ATP + Guanidine + HCO3- <=> ADP + Orthophosphate + Carboxyguanidine (R13626, EC 6.3.4.26). Catalysed by urea/guanidine carboxylase: Mjls_1821.
* Carboxyguanidine <=> Urea-1-carboxylate. Carboxyguanidine + H2O <=> Urea-1-carboxylate + Ammonia (R13628, EC 3.5.1.140). Catalysed by carboxyguanidine deiminase: Mjls_1819; carboxyguanidine deiminase: Mjls_1820.

[Other genes on the map]
* Mjls_3228: ferredoxin [K04755]
* Mjls_4703: Alkanesulfonate monooxygenase [K17228; EC 1.14.14.35]
* Mjls_5061: acyl-CoA dehydrogenase domain protein [K22821; EC 1.3.99.-]
* Mjls_5060: acyl-CoA dehydrogenase domain protein [K22822; EC 1.3.99.-]
* Mjls_5082: 5OH-HIP-CoA dehydrogenase [K28221; EC 1.3.99.-]
* Mjls_5066: 3-hydroxyl acyl-CoA dehydrogenase [K28225; EC 1.1.-.-]
* Mjls_5068: HIEC-CoA hydrolase [K28227; EC 4.1.-.-]
* Mjls_5080: acyl-CoA dehydrogenase [K28230; EC 1.3.99.-]

[Modules complete in this genome]
* Ectoine biosynthesis, aspartate => ectoine (M00033)
* Pentose phosphate pathway (Pentose phosphate cycle) (M00004)
* Pentose phosphate pathway, oxidative phase, glucose-6P => ribulose-5P (M00006)
* Pentose phosphate pathway, non-oxidative phase, fructose-6P => ribose-5P (M00007)
* Assimilatory sulfate reduction, sulfate => H2S (M00176)
* Trans-cinnamate degradation, trans-cinnamate => acetyl-CoA (M00545)
* Dissimilatory nitrate reduction, nitrate => ammonia (M00530)
* Phosphate acetyltransferase-acetate kinase pathway, acetyl-CoA => acetate (M00579)
* Phthalate degradation, phthalate => protocatechuate (M00636)
